adenine and adenosine salvage V in an organism or community that the file does not name
Subsystem of BT (cumbof/muODE), a genome-scale metabolic model of an organism or community that the file does not name. It holds 13 reactions and 2 genes.

reaction | equation | compartment | EC | gene rule | PMID
rxn01137_c0: Adenosine aminohydrolase | H+ + H2O + Adenosine -> NH3 + Inosine | cytosol | 3.5.4.4 | CP092641_1_2294 | -
rxn01358_c0: inosine:phosphate alpha-D-ribosyltransferase | Phosphate + Inosine <-> Ribose 1-phosphate + HYXN | cytosol | 2.4.2.1 | CP092641_1_2294 or CP092641_1_4623 | -
rxn01985_c0: Deoxyinosine:orthophosphate ribosyltransferase | Phosphate + Deoxyinosine <-> HYXN + deoxyribose-1-phosphate | cytosol | 2.4.2.1 | CP092641_1_2294 or CP092641_1_4623 | -
rxn01446_c0: Deoxyguanosine:orthophosphate ribosyltransferase | Phosphate + Deoxyguanosine <-> Guanine + deoxyribose-1-phosphate | cytosol | 2.4.2.1 | CP092641_1_2294 or CP092641_1_4623 | -
rxn01548_c0: guanosine:phosphate alpha-D-ribosyltransferase | Phosphate + Guanosine <-> Ribose 1-phosphate + Guanine | cytosol | 2.4.2.1 | CP092641_1_2294 or CP092641_1_4623 | -
rxn01138_c0: Adenosine:phosphate alpha-D-ribosyltransferase | Phosphate + Adenosine <-> Adenine + Ribose 1-phosphate | cytosol | 2.4.2.1 | CP092641_1_2294 or CP092641_1_4623 | -
rxn01859_c0: Deoxyadenosine:orthophosphate ribosyltransferase | Phosphate + Deoxyadenosine <-> Adenine + deoxyribose-1-phosphate | cytosol | 2.4.2.1 | CP092641_1_2294 or CP092641_1_4623 | -
rxn01799_c0: deoxyuridine:orthophosphate 2-deoxy-D-ribosyltransferase | Phosphate + Deoxyuridine <-> Uracil + deoxyribose-1-phosphate | cytosol | 2.4.2.1 | CP092641_1_2294 or CP092641_1_4623 | -
rxn01684_c0: purine-nucleoside:phosphate ribosyltransferase | Phosphate + Nebularine <-> Ribose 1-phosphate + Purine | cytosol | 2.4.2.1 | CP092641_1_2294 or CP092641_1_4623 | -
rxn01646_c0: N-Ribosylnicotinamide:orthophosphate ribosyltransferase | Phosphate + N-Ribosylnicotinamide -> H+ + Ribose 1-phosphate + Nicotinamide | cytosol | 2.4.2.1 | CP092641_1_2294 or CP092641_1_4623 | -
rxn01647_c0: Nicotinate D-ribonucleoside:orthophosphate ribosyltransferase | Phosphate + Nicotinate D-ribonucleoside -> H+ + Ribose 1-phosphate + Niacin | cytosol | 2.4.2.1 | CP092641_1_2294 or CP092641_1_4623 | -
rxn01649_c0: Xanthosine:orthophosphate ribosyltransferase | Phosphate + Xanthosine -> Ribose 1-phosphate + XAN | cytosol | 2.4.2.1 | CP092641_1_2294 or CP092641_1_4623 | -
rxn01858_c0: Deoxyadenosine aminohydrolase | H+ + H2O + Deoxyadenosine -> NH3 + Deoxyinosine | cytosol | 3.5.4.4 | CP092641_1_2294 | -